37326.9 (emmamglass/ProbioticsAndWomensHealth): genome-scale metabolic model of Nocardia brasiliensis
File 37326.9.sbml in the GitHub repository emmamglass/ProbioticsAndWomensHealth.

The model has 1773 reactions, 1895 metabolites and 2606 genes. Metabolites by compartment: cytosol 1853, extracellular 42.
The model file names no subsystems; reactions are grouped by the subsystem or pathway that their identifiers have in BiGG, VMH, KEGG or MetaCyc, so a group may be only a fragment of its pathway.

Subsystems (reactions, genes):
- Reactions with no subsystem: 125, 306
- Purine metabolism: 95, 192
- Pyrimidine metabolism: 72, 80
- Porphyrin and chlorophyll metabolism: 51, 79
- Arginine and proline metabolism: 47, 101
- Fatty acid biosynthesis: 43, 133
- Exchange and demand reactions: 43, 0
- Glycine, serine and threonine metabolism: 42, 86
- Transport: 36, 0
- Cysteine and methionine metabolism: 35, 60
- Tyrosine metabolism: 33, 39
- Phenylalanine metabolism: 31, 109
- Metabolism of xenobiotics by cytochrome P450: 31, 22
- Glycolysis / Gluconeogenesis: 30, 98
- Fatty acid elongation: 26, 45
- Ubiquinone and other terpenoid-quinone biosynthesis: 26, 85
- Glycerophospholipid metabolism: 24, 35
- Pentose phosphate pathway: 24, 44
- Benzoate degradation: 24, 83
- Alanine, aspartate and glutamate metabolism: 24, 68
- Nicotinate and nicotinamide metabolism: 24, 37
- Valine, leucine and isoleucine degradation: 23, 104
- Tryptophan metabolism: 23, 47
- Glyoxylate and dicarboxylate metabolism: 19, 46
- Histidine metabolism: 19, 43
- Biosynthesis of 12-, 14- and 16-membered macrolides: 19, 11
- Steroid hormone biosynthesis: 19, 13
- Methane metabolism: 18, 50
- Valine, leucine and isoleucine biosynthesis: 18, 18
- Phenylalanine, tyrosine and tryptophan biosynthesis: 17, 36
- Terpenoid backbone biosynthesis: 17, 34
- One carbon pool by folate: 16, 20
- Pyruvate metabolism: 16, 55
- Starch and sucrose metabolism: 16, 32
- Aminobenzoate degradation: 16, 27
- Chlorocyclohexane and chlorobenzene degradation: 15, 26
- Amino sugar and nucleotide sugar metabolism: 14, 32
- Glutathione metabolism: 14, 25
- Folate biosynthesis: 14, 23
- Biosynthesis of type II polyketide products: 14, 15
- Fructose and mannose metabolism: 13, 25
- Pantothenate and CoA biosynthesis: 13, 26
- Drug metabolism - other enzymes: 13, 19
- Citrate cycle (TCA cycle): 13, 26
- Riboflavin metabolism: 13, 25
- Fatty Acid Degradation: 12, 101
- Glycerolipid metabolism: 11, 91
- Ascorbate and aldarate metabolism: 11, 27
- Lysine biosynthesis: 11, 38
- Drug metabolism - cytochrome P450: 11, 29
- Carotenoid biosynthesis: 11, 12
- Steroid biosynthesis: 11, 2
- Galactose metabolism: 10, 23
- Limonene and pinene degradation: 10, 43
- Sesquiterpenoid and triterpenoid biosynthesis: 10, 9
- Chloroalkane and chloroalkene degradation: 9, 33
- Butanoate metabolism: 9, 18
- Streptomycin biosynthesis: 9, 30
- Selenocompound metabolism: 9, 37
- Vitamin B6 metabolism: 9, 15
- Pentose and glucuronate interconversions: 9, 26
- Steroid degradation: 9, 29
- Fluorobenzoate degradation: 9, 10
- Thiamine metabolism: 9, 16
- Xylene degradation: 9, 7
- Propanoate metabolism: 8, 13
- beta-Alanine metabolism: 8, 67
- Taurine and hypotaurine metabolism: 8, 17
- Geraniol degradation: 8, 32
- Nitrogen metabolism: 8, 23
- Sulfur metabolism: 8, 31
- Inositol phosphate metabolism: 8, 12
- Polyketide sugar unit biosynthesis: 8, 10
- Lipopolysaccharide biosynthesis: 8, 7
- Biotin metabolism: 7, 19
- Caprolactam degradation: 7, 37
- Arachidonic acid metabolism: 7, 5
- Biosynthesis of ansamycins: 6, 9
- Peptidoglycan biosynthesis: 6, 15
- Naphthalene degradation: 6, 21
- Sphingolipid metabolism: 6, 8
- Penicillin and cephalosporin biosynthesis: 6, 10
- Lysine degradation: 6, 15
- alpha-Linolenic acid metabolism: 6, 12
- Cyanoamino acid metabolism: 6, 14
- Primary bile acid biosynthesis: 6, 7
- Glucosinolate biosynthesis: 6, 1
- Biosynthesis of unsaturated fatty acids: 5, 58
- Carbon fixation in photosynthetic organisms: 5, 9
- Biosynthesis of type II polyketide backbone: 5, 8
- Styrene degradation: 5, 17
- C5-Branched dibasic acid metabolism: 5, 8
- Biosynthesis of vancomycin group antibiotics: 5, 6
- Phosphonate and phosphinate metabolism: 5, 7
- Synthesis and degradation of ketone bodies: 5, 8
- Tetracycline biosynthesis: 4, 6
- D-Glutamine and D-glutamate metabolism: 4, 8
- Toluene degradation: 4, 10
- Nitrotoluene degradation: 4, 6
- D-Arginine and D-ornithine metabolism: 4, 4
- Monoterpenoid biosynthesis: 4, 3
- Carbon fixation pathways in prokaryotes: 3, 11
- Retinol metabolism: 3, 14
- Biosynthesis of siderophore group nonribosomal peptides: 3, 11
- Tropane, piperidine and pyridine alkaloid biosynthesis: 3, 2
- fatty acid beta-oxidation II (peroxisome): 3, 38
- D-Alanine metabolism: 3, 11
- rebeccamycin biosynthesis: 3, 3
- Butirosin and neomycin biosynthesis: 3, 7
- Puromycin biosynthesis: 3, 3
- Clavulanic acid biosynthesis: 3, 1
- phytyl diphosphate biosynthesis: 3, 1
- N-Glycan biosynthesis: 2, 8
- molybdenum cofactor biosynthesis: 2, 9
- Phenylpropanoid biosynthesis: 2, 10
- Ether lipid metabolism: 2, 8
- Atrazine degradation: 2, 1
- Aminoacyl-tRNA biosynthesis: 2, 6
- beta-alanine biosynthesis II: 1, 6
- Glycosphingolipid biosynthesis - ganglio series: 1, 3
- cyanate degradation: 1, 7
- Dioxin degradation: 1, 8
- Polycyclic aromatic hydrocarbon degradation: 1, 8
- unsaturated, even numbered fatty acid beta-oxidation: 1, 16
- pyruvate fermentation to acetate and lactate I: 1, 19
- superpathway of cytosolic glycolysis (plants), pyruvate dehydrogenase and TCA cycle: 1, 7
- Isoflavonoid biosynthesis: 1, 1
- superpathway of seleno-compound metabolism: 1, 4
- gallate degradation II: 1, 2
- citrate lyase activation: 1, 1
- ribose phosphorylation: 1, 1
- Ethylbenzene degradation: 1, 7
- sulfide oxidation III (persulfide dioxygenase): 1, 1
- Novobiocin biosynthesis: 1, 2
- 4-hydroxyphenylacetate degradation: 1, 1
- L-lysine degradation VI: 1, 1
- acetyl-CoA fermentation to butanoate II: 1, 3
- base-degraded thiamine salvage: 1, 1
- Lipoic acid metabolism: 1, 2
- staurosporine biosynthesis: 1, 1
- cyclic 2,3-bisphosphoglycerate biosynthesis: 1, 1
- lactose degradation II: 1, 1
- phenazine-1-carboxylate biosynthesis: 1, 2
- methanol oxidation to carbon dioxide: 1, 4
- S-methyl-5'-thioadenosine degradation III: 1, 2
- glycerol degradation V: 1, 1
- enterobacterial common antigen biosynthesis: 1, 1
- bile acid 7alpha-dehydroxylation: 1, 1
- Indole alkaloid biosynthesis: 1, 1
- patulin biosynthesis: 1, 1
- Bisphenol degradation: 1, 1
- iron reduction and absorption: 1, 0
- 1,3-propanediol biosynthesis (engineered): 1, 0

Biomass reaction Biomass Reaction: 0.4 Protein biosynthesis + 0.15 RNA transcription + 0.05 DNA replication + 0.05 Lipid + 0.2 Cofactor Pool + 20 H2O + 20 ATP => Biomass + 20 ADP + 20 Phosphate